469378.5 (emmamglass/ProbioticsAndWomensHealth): Thiamine metabolism
Organism: Cryptobacterium curtum DSM 15641
9 reactions and 9 genes.
The model file names no subsystems; reactions are grouped by the subsystem or pathway that their identifiers have in BiGG, VMH, KEGG or MetaCyc, so a group may be only a fragment of its pathway.
Gene identifiers with a prefix, such as gli:GLN3_00940, appear to be sequence matches in KEGG and can belong to other species.

1. Hydroxyethylthiazole Kinase, EC 2.7.1.50
   4-Methyl-5--2-hydroxyethyl-thiazole + ATP <=> ADP + H+ + 4-Methyl-5--2-phosphoethyl-thiazole  (cytosol)
   Genes: gli:GLN3_00940 or ccu:Ccur_09350

2. Tmp-Ppase, EC 2.5.1.3
   4-Methyl-5--2-phosphoethyl-thiazole + 4-Amino-2-methyl-5-diphosphomethylpyrimidine + H+ <=> Thiamine phosphate + PPi  (cytosol)
   Genes: ccu:Ccur_09340

3. Rxnqt-4191.D, EC 3.1.3.-, 3.1.3.100, 3.1.3.2
   H2O + Thiamine phosphate => Thiamin + Phosphate + H+  (cytosol)
   Genes: psuu:Psuf_007680 or ccu:Ccur_00740

4. Thiamine Pyrophosphokinase, EC 2.7.6.2
   ATP + Thiamin <=> AMP + TPP + H+  (cytosol)
   Genes: ccu:Ccur_09380

5. Thiamin Diphosphate Phosphohydrolase, EC 3.6.1.15
   H2O + TPP <=> Phosphate + H+ + Thiamine phosphate  (cytosol)
   Genes: psuu:Psuf_007680 or ccu:Ccur_00740

6. ATP:thiamin-phosphate phosphotransferase, EC 2.7.4.16
   ATP + Thiamine phosphate => ADP + TPP  (cytosol)
   Genes: nhl:Nhal_2448

7. 1-Deoxy-D-Xylulose-5-Phosphate Synthase, EC 2.2.1.7
   Pyruvate + H+ + Glyceraldehyde3-phosphate => CO2 + 1-deoxy-D-xylulose5-phosphate  (cytosol)
   Genes: ccu:Ccur_05270

8. Hydroxymethylpyrimidine Kinase (Phosphorylating), EC 2.7.1.49
   Toxopyrimidine + ATP <=> ADP + H+ + 4-Amino-5-phosphomethyl-2-methylpyrimidine  (cytosol)
   Genes: ccu:Ccur_09330

9. Hydroxymethylpyrimidine Phosphokinase, EC 2.7.4.7
   4-Amino-5-phosphomethyl-2-methylpyrimidine + ATP <=> ADP + 4-Amino-2-methyl-5-diphosphomethylpyrimidine  (cytosol)
   Genes: ccu:Ccur_09330